Path2Models BMID000000140657: Drug metabolism - other enzymes
Organism: Aeromonas veronii (strain B565)
1 reaction and 1 gene.
The model assigns no subsystems; reactions are grouped by the KEGG pathway of their KEGG reaction, so a group may be only a fragment of its pathway. Arrows are two-way because the pipeline did not curate directions.

1. S-Adenosyl-L-methionine:thiopurine S-methyltransferase, EC 2.1.1.67
   H(+) + 6-methylthiopurine + S-adenosyl-L-homocysteine <=> purine-6-thiol + S-adenosyl-L-methionine  (intracellular)
   Genes: MetaCyc_GHKF_2306_MONOMER